One subsystem of The Consensus Genome-Scale Metabolic Model of Yeast (SysBioChalmers/overflow), a genome-scale metabolic model of Saccharomyces cerevisiae S288C: 9 reactions.

1. lipid pseudoreaction - merge
   lipid backbone + lipid chain => lipid  (cytoplasm)
   Evidence: PMID 18687109
   Note: pseudo-reaction part of the SLIMEr formalism (PR #112); units in mg/gDWh

2. biomass pseudoreaction
   55.3 ATP + 55.3 H2O + lipid + 3 NADPH + protein + carbohydrate + RNA + DNA + cofactor + ion => 55.3 ADP + biomass + 52.3 H+ + 3 NADP(+) + 55.3 phosphate  (cytoplasm)

3. cofactor pseudoreaction
   0.00019 CoA + 1e-05 FAD + 1e-06 glutathione + 0.0173732 H+ + 0.00265 NAD + 0.00015 NADH + 0.00057 NADP(+) + 0.0027 NADPH + 0.00099 riboflavin + 1.2e-06 TDP + 6.34e-05 THF + 1e-06 heme a => cofactor  (cytoplasm)
   Note: added for BiomassUpdate (PR #174)

4. non-growth associated maintenance reaction
   ATP + H2O => ADP + H+ + phosphate  (cytoplasm)

5. protein pseudoreaction
   0.347737 Ala-tRNA(Ala) + 0.194296 Arg-tRNA(Arg) + 0.191468 Asn-tRNA(Asn) + 0.24036 Asp-tRNA(Asp) + 0.0375595 Cys-tRNA(Cys) + 0.14116 Gln-tRNA(Gln) + 0.296487 Glu-tRNA(Glu) + 0.283749 Gly-tRNA(Gly) + 0.0835671 His-tRNA(His) + 0.26549 Ile-tRNA(Ile) + 0.362523 Leu-tRNA(Leu) + 0.3294 Lys-tRNA(Lys) + 0.0814975 Met-tRNA(Met) + 0.166796 Phe-tRNA(Phe) + 0.179821 Pro-tRNA(Pro) + 0.277726 Ser-tRNA(Ser) + 0.235173 Thr-tRNA(Thr) + 0.0385698 Trp-tRNA(Trp) + 0.123026 Tyr-tRNA(Tyr) + 0.314605 Val-tRNA(Val) => 4.17786 H+ + 0.347737 tRNA(Ala) + 0.194296 tRNA(Arg) + 0.191468 tRNA(Asn) + 0.24036 tRNA(Asp) + 0.0375595 tRNA(Cys) + 0.14116 tRNA(Gln) + 0.296487 tRNA(Glu) + 0.283749 tRNA(Gly) + 0.0835671 tRNA(His) + 0.26549 tRNA(Ile) + 0.362523 tRNA(Leu) + 0.3294 tRNA(Lys) + 0.0814975 tRNA(Met) + 0.166796 tRNA(Phe) + 0.179821 tRNA(Pro) + 0.277726 tRNA(Ser) + 0.235173 tRNA(Thr) + 0.0385698 tRNA(Trp) + 0.123026 tRNA(Tyr) + 0.314605 tRNA(Val) + protein  (cytoplasm)

6. carbohydrate pseudoreaction
   0.73914 (1->3)-beta-D-glucan [cell envelope] + 0.24696 (1->6)-beta-D-glucan [cell envelope] + 0.02361 chitin [cytoplasm] + 0.35689 glycogen [cytoplasm] + 0.70204 mannan [cytoplasm] + 0.13655 trehalose [cytoplasm] => carbohydrate [cytoplasm]

7. RNA pseudoreaction
   0.0445348 AMP + 0.0432762 CMP + 0.0445348 GMP + 0.380676 H+ + 0.0579921 UMP => RNA  (cytoplasm)

8. DNA pseudoreaction
   0.0036 dAMP + 0.0024 dCMP + 0.0024 dGMP + 0.0036 dTMP + 0.024 H+ => DNA  (cytoplasm)

9. ion pseudoreaction
   0.0224361 H+ + 3.04e-05 iron(2+) + 0.00363 potassium + 0.00397 sodium + 0.02 sulphate + 0.00129 chloride + 0.00273 Mn(2+) + 0.000748 Zn(2+) + 0.000217 Ca(2+) + 0.00124254 Mg(2+) + 0.000659 Cu2(+) => ion  (cytoplasm)
   Note: added for BiomassUpdate (PR #174)

Subsystem: Growth